Organism: Helicobacter pullorum MIT 98-5489
Category: Metabolite Pathway / Metabolic
Propagated by homology from SMP0001898

Description
Cobinamide is incorporated from the extracellular space through a transport system into the cytosol. Once inside the cytosol, cobinamide interacts with ATP through a cobinamide adenosyl transferase resulting in the release of a triphosphate and an adenosylcobinamide. The latter compound is then phosphorylated through an ATP-dependent cobinamide kinase resulting in the release of ADP, a hydrogen ion and adenosyl-cobinamide phosphate. This last compound then interacts with GTP and a hydrogen ion through a cobinamide-P guanylyltransferase resulting in the release of a pyrophosphate and an adenosylcobinamide-GDP. A dimethylbenzimidazole interacts with a nicotinate D-ribonucleotide through a nicotinate-nucleotide dimethylbenzumidazole phosphoribosyltransferase resulting in the release of a nicotinate, a hydrogen ion and an alpha-ribazole 5' phosphate. The adenosylcobinamide-GDP and the alpha-ribazole 5' phosphate interact together through a cobalamin 5' phosphate synthase resulting in the release of a hydrogen ion, a GMP and Adenosylcobalamin 5'-phosphate. The latter compound then interacts with a water molecule through an adenosylcbalamin 5' phosphate phosphatase resulting in the release of a phosphate and a coenzyme B12. Likewise a cobalamin molecule can interact with ATP through a cobalamin adenosyltransferase resulting in the release of a triphosphate and a coenzyme B12

Pathway: Adenosylcobalamin Salvage from Cobinamide (SMP0468080)